Genome-scale model of Yarrowia lipolytica W29 (yhong075-sketch/iyali26_gem): Porphyrin and chlorophyll metabolism
Organism: Yarrowia lipolytica
13 reactions and 14 genes.

- L-glycine + succinyl-CoA → CO2 + CoA + 5-aminolevulinate in the mitochondria. 5-aminolevulinate synthase (EC 2.3.1.37), encoded by COBRAProtein62.
- 2 5-aminolevulinate → 2 H2O + porphobilinogen in the cytoplasm. porphobilinogen synthase (EC 4.2.1.24), encoded by YALI1_F27686g.
- H2O + 4 porphobilinogen → 4 ammonium + preuroporphyrinogen + 8 H+_p+1 in the cytoplasm. hydroxymethylbilane synthase (EC 2.5.1.61), encoded by COBRAProtein436.
- 4 H+_p+1 + oxygen + coproporphyrinogen III → 2 H2O + 2 CO2 + protoporphyrinogen in the cytoplasm. coproporphyrinogen oxidase (O2 required) (EC 1.3.3.3), encoded by YALI1_E35410g.
- NAD + precorrin-2 + 7 H+_p+1 → NADH + sirohydrochlorin in the cytoplasm. sirohydrochlorin dehydrogenase (EC 1.3.1.76), encoded by COBRAProtein621.
- sirohydrochlorin + iron_Fe → 3 H+_p+1 + siroheme in the cytoplasm. sirohydrochlorin ferrochetalase (EC 4.99.1.4), encoded by COBRAProtein621.
- preuroporphyrinogen + 8 H+_p+1 → H2O + uroporphyrinogen III in the cytoplasm. uroporphyrinogen-III synthase (EC 4.2.1.75), encoded by YALI1_F13039g.
- uroporphyrinogen III → 4 H+_p+1 + 4 CO2 + coproporphyrinogen III in the cytoplasm. uroporphyrinogen decarboxylase (uroporphyrinogen III) (EC 4.1.1.37), encoded by YALI1_C02391g.
- 2 S-adenosyl-L-methionine + uroporphyrinogen III → 9 H+_p+1 + 2 S-adenosyl-L-homocysteine + precorrin-2 in the cytoplasm. uroporphyrinogen methyltransferase (EC 2.1.1.107), encoded by COBRAProtein660.
- 3 oxygen + 2 protoporphyrinogen → 6 H2O + 2 protoporphyrin in the mitochondria. protoporphyrinogen oxidase (EC 1.3.3.4), encoded by YALI1_D30196g.
- iron_Fe + protoporphyrin → 2 H+_p+1 + ferroheme b in the mitochondria. ferrochelatase (EC 4.99.1.1, 4.98.1.1), encoded by YALI1_F25924g.
- H2O + ferroheme b + farnesyl diphosphate + 5 H+_p+1 → diphosphate + heme o in the mitochondria. Heme O synthase (EC 2.5.1.-, 2.5.1.141), encoded by COBRAProtein413.
- NADH + oxygen + heme o → H2O + NAD + heme a + 2 H+_p+1 in the mitochondria. heme O monooxygenase (EC 1.18.1.6), encoded by YALI1_B19490g and YALI1_F32002g and YALI1_B03314g.

Genes: COBRAProtein62, YALI1_E35410g, YALI1_F25924g, YALI1_B19490g, YALI1_F32002g, YALI1_B03314g, COBRAProtein413, COBRAProtein436, YALI1_F27686g, YALI1_D30196g, COBRAProtein621, YALI1_C02391g, COBRAProtein660, YALI1_F13039g